Fatty Acid Metabolism in Clostridium botulinum B str Eklund 17B NRP
Subsystem of EMBL GEMs Clostridium botulinum B str Eklund 17B NRP, a genome-scale metabolic model of Clostridium botulinum B str Eklund 17B NRP. It holds 3 reactions.
The model file names no subsystems; reactions are grouped by the subsystem or pathway that their identifiers have in BiGG, VMH, KEGG or MetaCyc, so a group may be only a fragment of its pathway.

reaction | equation | compartment | EC | gene rule | PMID
FAO10 | ATP + 9 Coenzyme A + 7 Flavin adenine dinucleotide oxidized + 8 H2O + 8 Nicotinamide adenine dinucleotide + Octadecenoate (n-C18:1) → 9 Acetyl-CoA + AMP + 7 Flavin adenine dinucleotide reduced + 8 H+ + 8 Nicotinamide adenine dinucleotide - reduced + Diphosphate | cytosol | - | - | -
FAO2: Fatty acid oxidation (n-C16:0) | ATP + 8 Coenzyme A + 7 Flavin adenine dinucleotide oxidized + 7 H2O + Hexadecanoate (n-C16:0) + 7 Nicotinamide adenine dinucleotide → 8 Acetyl-CoA + AMP + 7 Flavin adenine dinucleotide reduced + 7 H+ + 7 Nicotinamide adenine dinucleotide - reduced + Diphosphate | cytosol | - | - | -
FAO3: Fatty acid oxidation (octadecanoate) | ATP + 9 Coenzyme A + 8 Flavin adenine dinucleotide oxidized + 8 H2O + 8 Nicotinamide adenine dinucleotide + Octadecanoate (n-C18:0) → 9 Acetyl-CoA + AMP + 8 Flavin adenine dinucleotide reduced + 8 H+ + 8 Nicotinamide adenine dinucleotide - reduced + Diphosphate | cytosol | - | - | -